Path2Models BMID000000140299: Biotin metabolism
Organism: Legionella pneumophila (strain Corby)
17 reactions and 15 genes.
The model assigns no subsystems; reactions are grouped by the KEGG pathway of their KEGG reaction, so a group may be only a fragment of its pathway. Arrows are two-way because the pipeline did not curate directions.

- H(+) + AMP + Holo-[carboxylase] <=> biotinyl-5'-AMP + Apo-[carboxylase] in the intracellular. Biotinyl-5'-AMP:apo-[carboxylase] ligase (AMP-forming) (EC 6.3.4.10, 6.3.4.11, 6.3.4.15, 6.3.4.9), encoded by LPC_2509.
- H(+) + ATP + biotin <=> diphosphate(3-) + biotinyl-5'-AMP in the intracellular. biotin:CoA ligase (AMP-forming) (EC 6.2.1.11, 6.3.4.10, 6.3.4.11, 6.3.4.15, 6.3.4.9), encoded by LPC_2509.
- 3 H(+) + dethiobiotin(1-) + ADP + phosphate <=> 7,8-diaminononanoate cation + CO(2) + ATP in the intracellular. 7,8-Diaminononanoate:carbon-dioxide cyclo-ligase (EC 6.3.3.3), encoded by LPC_0889.
- H(+) + L-alanine zwitterion + pimeloyl-CoA(5-) <=> 8-amino-7-oxononanoic acid zwitterion + CoA + CO(2) in the intracellular. 6-Carboxyhexanoyl-CoA:L-alanine C-carboxyhexanoyltransferase (decarboxylating) (EC 2.3.1.47), encoded by LPC_0887.
- 8-amino-7-oxononanoic acid zwitterion + S-adenosyl-L-methionine <=> 7,8-diaminononanoate cation + S-adenosyl-4-methylthio-2-oxobutanoate in the intracellular. S-Adenosyl-L-methionine:8-amino-7-oxononanoate aminotransferase (EC 2.6.1.62), encoded by LPC_0885.
- 8-amino-7-oxononanoic acid zwitterion + CO(2) + holo-[acyl-carrier protein] <=> Pimelyl-[acyl-carrier protein] + L-alanine zwitterion in the intracellular. RXN-11484.c (EC 2.3.1.47), encoded by LPC_0887.
- Pimelyl-[acyl-carrier protein] + methanol <=> Pimelyl-[acyl-carrier protein] methyl ester + H2O in the intracellular. pimelyl-[acyl-carrier protein] methyl ester hydrolase (EC 3.1.1.85), encoded by LPC_0888.
- H(+) + NADPH + Enoylpimeloyl-[acp] methyl ester <=> Pimelyl-[acyl-carrier protein] methyl ester + NADP(+) in the intracellular. pimelyl-[acyl-carrier protein]-methyl-ester:NADP+ oxidoreductase (EC 1.3.1.10), encoded by LPC_1299.
- H(+) + NADPH + 3-Ketoglutaryl-[acp] methyl ester <=> NADP(+) + 3-Hydroxyglutaryl-[acp] methyl ester in the intracellular. 3-hydroxyglutaryl-[acp]-methyl-ester:NADP+ oxidoreductase (EC 1.1.1.100), encoded by LPC_0811 or LPC_1699.
- H2O + Enoylglutaryl-[acp] methyl ester <=> 3-Hydroxyglutaryl-[acp] methyl ester in the intracellular. 3-hydroxyglutaryl-[acp]-methyl-ester hydro-lyase (EC 4.2.1.59), encoded by LPC_2836.
- H(+) + NADPH + Enoylglutaryl-[acp] methyl ester <=> NADP(+) + Glutaryl-[acp] methyl ester in the intracellular. glutaryl-[acp]-methyl-ester:NADP+ oxidoreductase (EC 1.3.1.10), encoded by LPC_1299.
- CO(2) + holo-[acyl-carrier protein] + 3-Ketopimeloyl-[acp] methyl ester <=> carboxyacetyl-[acyl-carrier protein] + Glutaryl-[acp] methyl ester in the intracellular. glutaryl-[acp]-methyl-ester:malonyl-[acyl-carrier protein] C-acyltransferase (decarboxylating) (EC 2.3.1.179, 2.3.1.41), encoded by LPC_0121 or LPC_2982 or LPC_2983 or LPC_0813.
- H(+) + S-adenosyl-L-homocysteine + Malonyl-[acp] methyl ester <=> S-adenosyl-L-methionine + carboxyacetyl-[acyl-carrier protein] in the intracellular. S-adenosyl-L-methionine:malonyl-CoA O-methyltransferase (EC 2.1.1.197), encoded by LPC_1798.
- 2 H(+) + dethiobiotin(1-) + 2 S-adenosyl-L-methionine + 2 e(-) + a sulfur acceptor <=> biotin + 2 5'-deoxyadenosine + 2 L-methionine zwitterion in the intracellular. dethiobiotin:sulfur sulfurtransferase (EC 2.8.1.6), encoded by LPC_0886.
- CO(2) + holo-[acyl-carrier protein] + 3-Ketoglutaryl-[acp] methyl ester <=> carboxyacetyl-[acyl-carrier protein] + Malonyl-[acp] methyl ester in the intracellular. malonyl-[acyl-carrier protein]-methyl-ester:malonyl-[acyl-carrier protein] C-acyltransferase (EC 2.3.1.179, 2.3.1.41), encoded by LPC_0121 or LPC_2982 or LPC_2983 or LPC_0813.
- H(+) + NADPH + 3-Ketopimeloyl-[acp] methyl ester <=> NADP(+) + 3-Hydroxypimeloyl-[acp] methyl ester in the intracellular. 3-hydroxypimeloyl-[acp]-methyl-ester:NADP+ oxidoreductase (EC 1.1.1.100), encoded by LPC_0811 or LPC_1699.
- H2O + Enoylpimeloyl-[acp] methyl ester <=> 3-Hydroxypimeloyl-[acp] methyl ester in the intracellular. 3-hydroxypimeloyl-[acp]-methyl-ester hydro-lyase (EC 4.2.1.59), encoded by LPC_2836.